A KEGG organism pathway
Organism: Chryseobacterium sp. 3008163 (Prokaryotes > Bacteria > Bacteroidota > Chryseobacterium)
Projected from a reference pathway through KEGG orthologs, so not all of it need apply to this organism.
Only part of this genome's gene assignments is listed here.

Genes:
* EAG08_03210: glycoside hydrolase family 2 protein [K01192; EC 3.2.1.25]
* EAG08_00175: glycosyl hydrolase [K01201; EC 3.2.1.45]
* EAG08_00190: glucosylceramidase [K01201; EC 3.2.1.45]
* EAG08_04575: alpha-L-fucosidase [K01206; EC 3.2.1.51]
* EAG08_03235: glycosylasparaginase [K01444; EC 3.5.1.26]
* EAG08_03240: beta-N-acetylhexosaminidase [K12373; EC 3.2.1.52]
* EAG08_06845: glycoside hydrolase family 95 protein [K15923; EC 3.2.1.51]

Name of this pathway: Other glycan degradation - Chryseobacterium sp. 3008163
KEGG pathway chrs00511
Class: Metabolism > Glycan biosynthesis and metabolism
